One subsystem of KBase model GCF_000940995.1, a genome-scale metabolic model of Photobacterium gaetbulicola Gung47: 12 reactions and 11 genes.
The model file names no subsystems; reactions are grouped by the subsystem or pathway that their identifiers have in BiGG, VMH, KEGG or MetaCyc, so a group may be only a fragment of its pathway.

- ATP + PAN ⇌ ADP + H+ + 4-phosphopantothenate in the cytosol. ATP:pantothenate 4'-phosphotransferase (EC 2.7.1.33), encoded by H744_RS09490.
- CTP + L-Cysteine + 4-phosphopantothenate → PPi + CMP + 2 H+ + (R)-4'-Phosphopantothenoyl-L-cysteine in the cytosol. (R)-4'-Phosphopantothenate:L-cysteine ligase (EC 6.3.2.5), encoded by H744_RS11065.
- H+ + (R)-4'-Phosphopantothenoyl-L-cysteine → CO2 + Phosphopantetheine in the cytosol. N-[(R)-4'-Phosphopantothenoyl]-L-cysteine carboxy-lyase (EC 4.1.1.36), encoded by H744_RS11065.
- ATP + Phosphopantetheine ⇌ PPi + Dephospho-CoA in the cytosol. ATP:pantetheine-4'-phosphate adenylyltransferase (EC 2.7.7.3), encoded by H744_RS11100.
- ATP + Dephospho-CoA → ADP + CoA + H+ in the cytosol. ATP:dephospho-CoA 3'-phosphotransferase (EC 2.7.1.24), encoded by H744_RS12305.
- ATP + L-Cysteine + 4-phosphopantothenate → PPi + AMP + 2 H+ + (R)-4'-Phosphopantothenoyl-L-cysteine in the cytosol. (R)-4'-Phosphopantothenate:L-cysteine ligase (EC 6.3.2.5, 6.3.2.51), encoded by H744_RS11065.
- NADP + Pantoate ⇌ NADPH + H+ + 2-Dehydropantoate in the cytosol. (R)-Pantoate:NADP+ 2-oxidoreductase (EC 1.1.1.169), encoded by H744_RS10000 or (H744_RS24055 and H744_RS03525).
- H2O + 3-Methyl-2-oxobutanoate + 5-10-Methylenetetrahydrofolate ⇌ Tetrahydrofolate + 2-Dehydropantoate in the cytosol. 5,10-Methylenetetrahydrofolate:3-methyl-2-oxobutanoate hydroxymethyltransferase (EC 2.1.2.11), encoded by H744_RS12460.
- NADPH + H+ + ALCTT ⇌ NADP + 2,3-Dihydroxy-isovalerate in the cytosol. 2,3-Dihydroxy-3-methylbutanoate:NADP+ oxidoreductase (isomerizing) (EC 1.1.1.86), encoded by H744_RS10000.
- 2,3-Dihydroxy-isovalerate → H2O + 3-Methyl-2-oxobutanoate in the cytosol. 2,3-Dihydroxy-3-methylbutanoate hydro-lyase (EC 4.2.1.9), encoded by H744_RS10175.
- H2O + ACP → 2 H+ + Phosphopantetheine + apo-ACP in the cytosol. [Acyl-carrier-protein] 4'-pantetheine-phosphohydrolase (EC 3.1.4.14), encoded by H744_RS24380.
- CoA + apo-ACP ⇌ Adenosine 3-5-bisphosphate + ACP in the cytosol. CoA:apo-[acyl-carrier-protein] pantetheinephosphotransferase (EC 2.7.8.-, 2.7.8.7), encoded by H744_RS12860.

Genes: H744_RS11065, H744_RS10175, H744_RS12305, H744_RS11100, H744_RS24380, H744_RS12860, H744_RS09490, H744_RS10000, H744_RS24055, H744_RS03525, H744_RS12460

Subsystem: Pantothenate and CoA biosynthesis